Lysine biosynthesis in Acinetobacter baumannii strain 470.2929
Subsystem of iCN718 strain model 470.2929, a genome-scale metabolic model of Acinetobacter baumannii strain 470.2929. It holds 11 reactions and 14 genes.

1. Succinyldiaminopimelate transaminase (SDPTA), EC 2.6.1.17
   2-Oxoglutarate + N-Succinyl-LL-2,6-diaminoheptanedioate ⇌ L-Glutamate + N-Succinyl-2-L-amino-6-oxoheptanedioate  (cytosol)
   Genes: ABAYE2181

2. Succinyl-diaminopimelate desuccinylase (SDPDS), EC 3.5.1.18
   H2O + N-Succinyl-LL-2,6-diaminoheptanedioate → LL-2,6-Diaminoheptanedioate + Succinate  (cytosol)
   Genes: ABAYE0676

3. Diaminopimelate epimerase (DAPE), EC 5.1.1.7
   LL-2,6-Diaminoheptanedioate ⇌ Meso-2,6-Diaminoheptanedioate  (cytosol)
   Genes: ABAYE0861

4. Diaminopimelate decarboxylase (DAPDC), EC 4.1.1.20
   Meso-2,6-Diaminoheptanedioate + H+ → CO2 + L-Lysine  (cytosol)
   Genes: ABAYE0860

5. Lysyl-tRNA synthetase (LYSTRS), EC 6.1.1.6
   ATP C10H12N5O13P3 + L-Lysine + TRNA(Lys) → AMP C10H12N5O7P + L-Lysine-tRNA (Lys) + Diphosphate  (cytosol)
   Genes: ABAYE0854 or ABAYE2794

6. Dihydrodipicolinate synthase (DHDPS)
   L-Aspartate 4-semialdehyde + Pyruvate → 2,3-Dihydrodipicolinate + 2 H2O + H+  (cytosol)
   Genes: ABAYE0058 or ABAYE2388 or ABAYE2878 or ABAYE3671

7. Dihydrodipicolinate reductase (NADH) reversible (DHDPRx_r), EC 1.3.1.26
   2,3-Dihydrodipicolinate + H+ + NADH → NAD+ + 2,3,4,5-Tetrahydrodipicolinate  (cytosol)
   Genes: ABAYE0036

8. Tetrahydrodipicolinate succinylase (THDPS), EC 2.3.1.117
   H2O + Succinyl-CoA + 2,3,4,5-Tetrahydrodipicolinate → CoA + N-Succinyl-2-L-amino-6-oxoheptanedioate  (cytosol)
   Genes: ABAYE0923

9. Dihydrodipicolinate reductase (NADPH) (DHDPRy), EC 1.3.1.26
   2,3-Dihydrodipicolinate + H+ + NADPH → NADP+ + 2,3,4,5-Tetrahydrodipicolinate  (cytosol)
   Genes: ABAYE0036

10. Homoserine dehydrogenase  NADH   irreversible (HSDxi), EC 1.1.1.3
   L-Aspartate 4-semialdehyde + H+ + NADH ⇌ L-Homoserine + NAD+  (cytosol)
   Genes: ABAYE1937 or ABAYE3530

11. Homoserine dehydrogenase (NADPH) (HSDy), EC 1.1.1.3
   L-Homoserine + NADP+ ⇌ L-Aspartate 4-semialdehyde + H+ + NADPH  (cytosol)
   Genes: ABAYE1937 or ABAYE3530

Genes: ABAYE0058, ABAYE2388, ABAYE2878, ABAYE3671, ABAYE0036, ABAYE0923, ABAYE2181, ABAYE0676, ABAYE0861, ABAYE0860, ABAYE0854, ABAYE2794, ABAYE1937, ABAYE3530